CoA synthesis in Klebsiella pneumoniae subsp pneumoniae KPNIH16
Subsystem of AGORA2 Klebsiella pneumoniae subsp pneumoniae KPNIH16, a genome-scale metabolic model of Klebsiella pneumoniae subsp pneumoniae KPNIH16, version 2.01. It holds 13 reactions and 12 genes.
Reactions are grouped by the subsystem they have in other AGORA2 strains.

- ATP + pantetheine <-> ADP + H+ + Pantetheine 4-phosphate in the cytoplasm. ATP:Pantothenate 4-Phosphotransferase (EC 2.7.1.33), encoded by 1128950.3.5444_7.peg.
- ATP + H+ + Pantetheine 4-phosphate -> Dephospho-CoA + Diphosphate in the cytoplasm. Phosphopantetheine Adenylyltransferase (Ec 2.7.7.3), encoded by 1128950.3.4342_15.peg.
- ATP + Dephospho-CoA -> ADP + CoA + H+ in the cytoplasm. Dephospho Coenzyme A Kinase (EC 2.7.1.24), encoded by 1128950.3.1339_12.peg.
- 2-Dehydropantoate <-> 3-methyl-2-oxobutanoate + formaldehyde in the cytoplasm. 2 dehydropantoate formaldehyde lyase 3 methyl 2 oxobutanoate forming, encoded by KPNIH16_RS03600.
- 3-methyl-2-oxobutanoate + H2O + 5,10-Methylenetetrahydrofolate -> 2-Dehydropantoate + 5,6,7,8-Tetrahydrofolate in the cytoplasm. 3-methyl-2-oxobutanoate hydroxymethyltransferase (EC 2.1.2.11), encoded by 1128950.3.4032.peg.
- 2-Dehydropantoate + H+ + NADPH -> NADP+ + (R)-Pantoate in the cytoplasm. 2-dehydropantoate 2-reductase (EC 1.1.1.169), encoded by 1128950.3.2446.peg or 1128950.3.848.peg.
- beta-alanine + ATP + (R)-Pantoate -> AMP + H+ + (R)-Pantothenate + Diphosphate in the cytoplasm. pantothenate synthase (EC 6.3.2.1), encoded by 1128950.3.4031.peg.
- ATP + (R)-Pantothenate -> D-4-Phosphopantothenate + ADP + H+ in the cytoplasm. Pantothenate Kinase (EC 2.7.1.33), encoded by 1128950.3.5444_7.peg.
- D-4-Phosphopantothenate + ATP + L-cysteine -> N-((R)-4-Phosphopantothenoyl)-L-cysteine + AMP + H+ + Diphosphate in the cytoplasm. Phosphopantothenate-Cysteine Ligase (EC 6.3.2.-, 6.3.2.5), encoded by KPNIH16_RS06495.
- N-((R)-4-Phosphopantothenoyl)-L-cysteine + H+ -> CO2 + Pantetheine 4-phosphate in the cytoplasm. Phosphopantothenoylcysteine Decarboxylase (EC 4.1.1.36), encoded by 1128950.3.4337.peg.
- D-4-Phosphopantothenate + CTP + L-cysteine -> N-((R)-4-Phosphopantothenoyl)-L-cysteine + CMP + H+ + Diphosphate in the cytoplasm. (R)-4-Phosphopantothenate:L-Cysteine Ligase Ec:6.3.2.5, encoded by 1128950.3.4337.peg.
- apoprotein + CoA -> acyl carrier protein + H+ + adenosine 3,5-bismonophosphate(4-) in the cytoplasm. acyl-carrier protein synthase (EC 2.7.8.7), encoded by KPNIH16_RS07490.
- acyl carrier protein + H2O -> apoprotein + H+ + Pantetheine 4-phosphate in the cytoplasm. [acyl-carrier-protein] phosphodiesterase (EC 3.1.4.14), encoded by KPNIH16_RS23365.

Genes: KPNIH16_RS03600, KPNIH16_RS07490, KPNIH16_RS23365, 1128950.3.1339_12.peg, 1128950.3.2446.peg, 1128950.3.848.peg, 1128950.3.4032.peg, 1128950.3.4031.peg, 1128950.3.5444_7.peg, 1128950.3.4337.peg, KPNIH16_RS06495, 1128950.3.4342_15.peg